Arginine and proline metabolism in Atopostipes suicloacalis
Subsystem of 180295.0 (lanl/friendlyNets), a genome-scale metabolic model of Atopostipes suicloacalis. It holds 7 reactions and 8 genes.
The model file names no subsystems; reactions are grouped by the subsystem or pathway that their identifiers have in BiGG, VMH, KEGG or MetaCyc, so a group may be only a fragment of its pathway.

1. Acetyl-CoA:L-glutamate N-acetyltransferase, EC 2.3.1.1
   Acetyl-CoA + L-Glutamate -> N-Acetyl-L-glutamate + CoA + H+  (cytosol)
   Genes: SHE98912.1 or SHF16999.1 or SHE95135.1

2. N2-Acetyl-L-ornithine amidohydrolase, EC 3.5.1.14, 3.5.1.16
   N-Acetylornithine + H2O <-> Acetate + Ornithine  (cytosol)
   Genes: SHE82146.1 or SHE32576.1 or SHE56233.1

3. N-acetyl-L-citrulline amidohydrolase, EC 3.5.1.16
   N-Acetyl-L-citrulline + H2O <-> Citrulline + Acetate  (cytosol)
   Genes: SHE82146.1 or SHE32576.1 or SHE56233.1

4. L-ornithine ammonia-lyase (cyclizing; L-proline-forming), EC 4.3.1.12
   Ornithine -> NH3 + L-Proline  (cytosol)
   Genes: SHE56515.1

5. L-Proline:NADP+ 5-oxidoreductase, EC 1.5.1.2
   NADP + L-Proline <-> 1-Pyrroline-5-carboxylate + NADPH + 2 H+  (cytosol)
   Genes: SHE27105.1

6. L-Proline:NAD+ 5-oxidoreductase, EC 1.5.1.2
   NAD + L-Proline <-> NADH + 2 H+ + 1-Pyrroline-5-carboxylate  (cytosol)
   Genes: SHE27105.1

7. L-glutamate 5-semialdehyde dehydratase (spontaneous)
   L-Glutamate5-semialdehyde -> H2O + H+ + 1-Pyrroline-5-carboxylate  (cytosol)